PWY-8440 in Phenylobacterium zucineum
Subsystem of Phenylobacterium-zucineum (paromita98/RECONSTRUCTION-OF-GENOME-SCALE-METABOLIC-MODEL), a genome-scale metabolic model of Phenylobacterium zucineum. It holds 12 reactions and 1 gene.

reaction | equation | compartment | EC | gene rule | PMID
rxn01138_c0: Adenosine:phosphate alpha-D-ribosyltransferase | Phosphate + Adenosine <-> Adenine + Ribose 1-phosphate | cytosol | 2.4.2.1 | - | -
rxn01859_c0: Deoxyadenosine:orthophosphate ribosyltransferase | Phosphate + Deoxyadenosine <-> Adenine + deoxyribose-1-phosphate | cytosol | 2.4.2.1 | - | -
rxn01446_c0: Deoxyguanosine:orthophosphate ribosyltransferase | Phosphate + Deoxyguanosine <-> Guanine + deoxyribose-1-phosphate | cytosol | 2.4.2.1 | - | -
rxn01548_c0: guanosine:phosphate alpha-D-ribosyltransferase | Phosphate + Guanosine <-> Ribose 1-phosphate + Guanine | cytosol | 2.4.2.1 | - | -
rxn01358_c0: inosine:phosphate alpha-D-ribosyltransferase | Phosphate + Inosine <-> Ribose 1-phosphate + HYXN | cytosol | 2.4.2.1 | - | -
rxn01985_c0: Deoxyinosine:orthophosphate ribosyltransferase | Phosphate + Deoxyinosine <-> HYXN + deoxyribose-1-phosphate | cytosol | 2.4.2.1 | - | -
rxn01799_c0: deoxyuridine:orthophosphate 2-deoxy-D-ribosyltransferase | Phosphate + Deoxyuridine <-> Uracil + deoxyribose-1-phosphate | cytosol | 2.4.2.1 | - | -
rxn01684_c0: purine-nucleoside:phosphate ribosyltransferase | Phosphate + Nebularine <-> Ribose 1-phosphate + Purine | cytosol | 2.4.2.1 | - | -
rxn01620_c0: L-Fuculose-1-phosphate lactaldehyde-lyase | L-Fuculose1-phosphate <-> Glycerone-phosphate + L-Lactaldehyde | cytosol | 4.1.2.17 | NC_011144_1_1359831_1360580 | -
rxn01646_c0: N-Ribosylnicotinamide:orthophosphate ribosyltransferase | Phosphate + N-Ribosylnicotinamide -> H+ + Nicotinamide + Ribose 1-phosphate | cytosol | 2.4.2.1 | - | -
rxn01647_c0: Nicotinate D-ribonucleoside:orthophosphate ribosyltransferase | Phosphate + Nicotinate D-ribonucleoside -> H+ + Ribose 1-phosphate + Niacin | cytosol | 2.4.2.1 | - | -
rxn01649_c0: Xanthosine:orthophosphate ribosyltransferase | Phosphate + Xanthosine -> Ribose 1-phosphate + XAN | cytosol | 2.4.2.1 | - | -